pinocembrin C-glucosylation in an organism or community that the file does not name
Subsystem of metaCycRxns (SysBioChalmers/RAVEN), a genome-scale metabolic model of an organism or community that the file does not name. It holds 5 reactions.

1. RXN-14083, EC 1.14.14.162
   Pinocembrin + O2 + Red-NADPH-Hemoprotein-Reductases → 2,5,7-trihydroxyflavanone + Flavin + H2O
   Evidence: PMID 20647377

2. RXN-14084
   2,5,7-trihydroxyflavanone + H+ ⇌ 1-phenyl-3-(2,4,6-trihydroxyphenyl)propane-1,3-dione
   Evidence: PMID 20647377, 19411659

3. RXN-14085, EC 2.4.1.360
   UDP-glucose + 1-phenyl-3-(2,4,6-trihydroxyphenyl)propane-1,3-dione → 1-phenyl-3-(3-C-glucosyl-2,4,6-trihydroxyphenyl)propane-1,3-dione + H+ + UDP
   Evidence: PMID 19411659

4. RXN-14088
   1-phenyl-3-(3-C-glucosyl-2,4,6-trihydroxyphenyl)propane-1,3-dione → 6-C-glucosyl chrysin + H+ + H2O
   Evidence: PMID 19411659

5. RXN-14087
   1-phenyl-3-(3-C-glucosyl-2,4,6-trihydroxyphenyl)propane-1,3-dione → 8-C-glucosyl chrysin + H2O
   Evidence: PMID 19411659